One subsystem of akk_GCF_026072915.1 (Zhangjyfree/fast-mic-manuscript), a genome-scale metabolic model of an organism or community that the file does not name: 3 reactions and 2 genes.

reaction | equation | compartment | EC | gene rule | PMID
Acetyl-CoA:glycine C-acetyltransferase | Acetyl-CoA + Glycine <-> CoA + 2-Amino-acetoacetate | cytosol | 2.3.1.29 | NZ_AP025943_1_1879 | -
Acetyl-CoA:glycine C-acetyltransferase | Acetyl-CoA + Glycine <-> CoA + L-2-Amino-acetoacetate | cytosol | 2.3.1.29 | NZ_AP025943_1_1879 | -
L-Threonine:NAD+ oxidoreductase | NAD + L-Threonine -> H+ + NADH + L-2-Amino-acetoacetate | cytosol | 1.1.1.103 | NZ_AP025943_1_1691 | -

Subsystem: L-threonine degradation II